Transport in Phocaeicola coprophilus
Subsystem of 387090.0 (lanl/friendlyNets), a genome-scale metabolic model of Phocaeicola coprophilus. It holds 88 reactions and 67 genes.
The model file names no subsystems; reactions are grouped by the subsystem or pathway that their identifiers have in BiGG, VMH, KEGG or MetaCyc, so a group may be only a fragment of its pathway.

1. ADNt2r (rxn05318_c0)
   H+ [extracellular space] + Adenosine [extracellular space] <=> Adenosine [cytosol] + H+ [cytosol]
   Genes: QRO25998.1

2. Transport of dicarboxylates, extracellular (rxn05561_c0), EC 2.A.56.-.-
   Fumarate [extracellular space] + H+ [extracellular space] <=> Fumarate [cytosol] + H+ [cytosol]
   Genes: QRO24299.1

3. hydrogenase (ubiquinone-8: 2 protons) (periplasm) (rxn08734_c0), EC 1.18.99.1
   H2 [cytosol] + Ubiquinone-8 [cytosol] + 2 H+ [cytosol] => Ubiquinol-8 [cytosol] + 2 H+ [extracellular space]
   Genes: QRO26178.1

4. Transport of succinate, extracellular (rxn05654_c0), EC 2.A.56.-.-
   Succinate [extracellular space] + H+ [extracellular space] <=> Succinate [cytosol] + H+ [cytosol]
   Genes: QRO24299.1

5. Lead (Pb+2) ABC transporter (rxn10344_c0)
   Pb [cytosol] + H2O [cytosol] + ATP [cytosol] => Pb [extracellular space] + ADP [cytosol] + Phosphate [cytosol] + H+ [cytosol]
   Genes: QRO26255.1

6. oligopeptide-transporting ATPase (rxn05542_c0), EC 3.6.3.23, 3.A.1.5.-
   L-alanylglycine [extracellular space] + H2O [cytosol] + ATP [cytosol] => L-alanylglycine [cytosol] + ADP [cytosol] + Phosphate [cytosol] + H+ [cytosol]
   Genes: QRO24718.1

7. deoxyuridine transport in via proton symport (periplasm) (rxn08376_c0)
   Deoxyuridine [extracellular space] + H+ [extracellular space] <=> Deoxyuridine [cytosol] + H+ [cytosol]
   Genes: QRO25998.1

8. Dipeptide transport via ABC system (ala-thr) (rxn05545_c0), EC 3.A.1.5.-
   ala-L-Thr-L [extracellular space] + H2O [cytosol] + ATP [cytosol] => ala-L-Thr-L [cytosol] + ADP [cytosol] + Phosphate [cytosol] + H+ [cytosol]
   Genes: QRO24718.1

9. phosphate ABC transporter permease protein (rxn11268_c0)
   PPi [cytosol] + H+ [cytosol] => PPi [extracellular space] + H+ [extracellular space]
   Genes: QRO23875.1

10. Dipeptide transport via ABC system (ala-glu) (rxn05541_c0), EC 3.A.1.5.-
   ala-L-glu-L [extracellular space] + H2O [cytosol] + ATP [cytosol] => ala-L-glu-L [cytosol] + ADP [cytosol] + Phosphate [cytosol] + H+ [cytosol]
   Genes: QRO24718.1

11. Cadmium-translocating P-type ATPase (rxn05516_c0), EC 3.6.3.3, 3.6.3.46, 3.A.3.-.-
   Cd2+ [cytosol] + H2O [cytosol] + ATP [cytosol] => Cd2+ [extracellular space] + ADP [cytosol] + Phosphate [cytosol] + H+ [cytosol]
   Genes: QRO26255.1

12. cadminum transport out via antiport (rxn05517_c0)
   H+ [extracellular space] + K+ [extracellular space] + Cd2+ [cytosol] <=> H+ [cytosol] + K+ [cytosol] + Cd2+ [extracellular space]
   Genes: QRO25169.1

13. Cob(1)alamin transport via ABC system (periplasm) (rxn08192_c0), EC 3.6.3.33
   Cbl [extracellular space] + H2O [cytosol] + ATP [cytosol] => Cbl [cytosol] + ADP [cytosol] + Phosphate [cytosol] + H+ [cytosol]
   Genes: QRO23738.1 or QRO24479.1 or QRO24482.1 or QRO23736.1 or QRO24481.1 or QRO23737.1 or QRO24480.1

14. INSt2r (rxn05316_c0)
   Inosine [extracellular space] + H+ [extracellular space] <=> H+ [cytosol] + Inosine [cytosol]
   Genes: QRO25998.1

15. H2Ot5 (rxn05319_c0)
   H2O [cytosol] => H2O [extracellular space]
   Genes: QRO25311.1

16. Transport of cytidine, extracellular (rxn05198_c0)
   Cytidine [extracellular space] + H+ [extracellular space] <=> H+ [cytosol] + Cytidine [cytosol]
   Genes: QRO25998.1

17. Transport of thymidine, extracellular (rxn05200_c0)
   Thymidine [extracellular space] + H+ [extracellular space] <=> Thymidine [cytosol] + H+ [cytosol]
   Genes: QRO25998.1

18. chromate transport out via proton antiport (rxn05526_c0), EC 2.A.51.-.-
   chromate [cytosol] + H+ [extracellular space] <=> chromate [extracellular space] + H+ [cytosol]
   Genes: QRO23833.1 or QRO23832.1

19. oligopeptide-transporting ATPase (rxn05539_c0), EC 3.6.3.23, 3.A.1.5.-
   Cys-Gly [extracellular space] + H2O [cytosol] + ATP [cytosol] => Cys-Gly [cytosol] + ADP [cytosol] + Phosphate [cytosol] + H+ [cytosol]
   Genes: QRO24718.1

20. potassium irreversible transport via proton symporter (rxn05595_c0), EC 2.A.37.-.-
   K+ [extracellular space] + H+ [extracellular space] <=> K+ [cytosol] + H+ [cytosol]
   Genes: QRO26296.1 or QRO25924.1 or QRO24734.1

21. oligopeptide-transporting ATPase (rxn05535_c0), EC 3.6.3.23, 3.A.1.5.-
   Gly-Met [extracellular space] + H2O [cytosol] + ATP [cytosol] => Gly-Met [cytosol] + ADP [cytosol] + Phosphate [cytosol] + H+ [cytosol]
   Genes: QRO24718.1

22. phosphate-transporting ATPase (rxn05145_c0), EC 3.6.3.27, 3.A.1.7.-, 7.3.2.1
   Phosphate [extracellular space] + H2O [cytosol] + ATP [cytosol] => ADP [cytosol] + 2 Phosphate [cytosol] + H+ [cytosol]
   Genes: QRO25563.1 or QRO25561.1 or QRO25995.1 or QRO23755.1 or QRO23756.1 or QRO25562.1 or QRO25564.1

23. cytochrome oxidase bo3 (ubiquinol-8: 2.5 protons) (rxn10113_c0)
   0.5 O2 [cytosol] + 2.5 H+ [cytosol] + Ubiquinol-8 [cytosol] => H2O [cytosol] + 2.5 H+ [extracellular space] + Ubiquinone-8 [cytosol]
   Genes: (QRO26177.1 and QRO26178.1) or QRO24177.1

24. Transport of deoxyadenosine, extracellular (rxn05317_c0)
   Deoxyadenosine [extracellular space] + H+ [extracellular space] <=> Deoxyadenosine [cytosol] + H+ [cytosol]
   Genes: QRO25998.1

25. Uridine permease (rxn05199_c0)
   Uridine [extracellular space] + H+ [extracellular space] <=> H+ [cytosol] + Uridine [cytosol]
   Genes: QRO25998.1

26. oligopeptide-transporting ATPase (rxn05533_c0), EC 3.6.3.23, 3.A.1.5.-
   ala-L-asp-L [extracellular space] + H2O [cytosol] + ATP [cytosol] => ala-L-asp-L [cytosol] + ADP [cytosol] + Phosphate [cytosol] + H+ [cytosol]
   Genes: QRO24718.1

27. Transport of deoxycytidine, extracellular (rxn05205_c0)
   Deoxycytidine [extracellular space] + H+ [extracellular space] <=> H+ [cytosol] + Deoxycytidine [cytosol]
   Genes: QRO25998.1

28. Galactitol transport via PEP:Pyr PTS (rxn05567_c0)
   Dulcose [extracellular space] + Phosphoenolpyruvate [cytosol] <=> Galactitol 1-phosphate [cytosol] + Pyruvate [cytosol]
   Genes: QRO23638.1

29. Gly-Phe ABC transporters (rxn12850_c0), EC 3.A.1.5.-
   Gly-Phe [extracellular space] + H2O [cytosol] + ATP [cytosol] => ADP [cytosol] + Phosphate [cytosol] + H+ [cytosol] + Gly-Phe [cytosol]
   Genes: QRO24718.1

30. spermidine transport via ABC system (rxn05175_c0), EC 3.6.3.31
   Spermidine [extracellular space] + H2O [cytosol] + ATP [cytosol] => Spermidine [cytosol] + ADP [cytosol] + Phosphate [cytosol] + H+ [cytosol]
   Genes: QRO24749.1 or QRO24746.1 or QRO24747.1 or QRO24748.1

31. Gly-Cys ABC transporters (rxn12848_c0), EC 3.A.1.5.-
   Gly-Cys [extracellular space] + H2O [cytosol] + ATP [cytosol] => ADP [cytosol] + Phosphate [cytosol] + H+ [cytosol] + Gly-Cys [cytosol]
   Genes: QRO24718.1

32. deoxyguanosine transport in via proton symport (periplasm) (rxn08323_c0)
   Deoxyguanosine [extracellular space] + H+ [extracellular space] <=> H+ [cytosol] + Deoxyguanosine [cytosol]
   Genes: QRO25998.1

33. putrescine transport via ABC system (rxn05163_c0), EC 3.6.3.31
   Putrescine [extracellular space] + H2O [cytosol] + ATP [cytosol] => Putrescine [cytosol] + ADP [cytosol] + Phosphate [cytosol] + H+ [cytosol]
   Genes: QRO24749.1 or QRO24746.1 or QRO24747.1 or QRO24748.1

34. Xanthine ion-coupled transport (rxn05202_c0), EC 2.A.40.-.-
   XAN [extracellular space] + H+ [extracellular space] <=> XAN [cytosol] + H+ [cytosol]
   Genes: QRO24606.1

35. NADH dehydrogenase (ubiquinone-8 & 3.5 protons) (rxn10122_c0), EC 1.6.5.3
   NADH [cytosol] + 4.5 H+ [cytosol] + Ubiquinone-8 [cytosol] <=> NAD [cytosol] + 3.5 H+ [extracellular space] + Ubiquinol-8 [cytosol]
   Genes: QRO26343.1 and QRO25035.1 and QRO25042.1 and QRO25040.1 and QRO26343.1 and QRO25041.1 and QRO25038.1 and QRO25037.1 and QRO25034.1 and QRO25039.1 and QRO25036.1

36. oligopeptide-transporting ATPase (rxn05547_c0), EC 3.6.3.23, 3.A.1.5.-
   Gly-Gln [extracellular space] + H2O [cytosol] + ATP [cytosol] => ADP [cytosol] + Phosphate [cytosol] + H+ [cytosol] + Gly-Gln [cytosol]
   Genes: QRO24718.1

37. deoxyinosine transport in via proton symport (periplasm) (rxn08343_c0)
   Deoxyinosine [extracellular space] + H+ [extracellular space] <=> Deoxyinosine [cytosol] + H+ [cytosol]
   Genes: QRO25998.1

38. D-galactose transport in via proton symport (rxn05566_c0)
   Galactose [extracellular space] + H+ [extracellular space] <=> H+ [cytosol] + Galactose [cytosol]
   Genes: QRO26241.1

39. K(+)-importing ATPase (rxn08762_c0), EC 3.6.3.10, 3.6.3.12, 7.2.2.d
   H2O [cytosol] + ATP [cytosol] + K+ [extracellular space] => ADP [cytosol] + Phosphate [cytosol] + H+ [cytosol] + K+ [cytosol]
   Genes: QRO25928.1 or QRO25927.1 or QRO25926.1

40. Inorganic phosphate transporter (rxn05312_c0), EC 2.A.20.-.-
   Phosphate [cytosol] + H+ [cytosol] => Phosphate [extracellular space] + H+ [extracellular space]
   Genes: QRO23875.1

41. Gly-Try ABC transporters (rxn12851_c0), EC 3.A.1.5.-
   Gly-Tyr [extracellular space] + H2O [cytosol] + ATP [cytosol] => ADP [cytosol] + Phosphate [cytosol] + H+ [cytosol] + Gly-Tyr [cytosol]
   Genes: QRO24718.1

42. Proton sodium antiport (rxn05209_c0)
   Na+ [extracellular space] + H+ [cytosol] <=> Na+ [cytosol] + H+ [extracellular space]
   Genes: QRO25188.1 or QRO26293.1 or QRO24793.1 or QRO23742.1 or QRO26293.1 or QRO24793.1 or QRO23742.1

43. manganese transport in via proton symport (rxn05618_c0), EC 2.A.55.-.-
   Mn2+ [extracellular space] + H+ [extracellular space] => Mn2+ [cytosol] + H+ [cytosol]
   Genes: QRO26311.1

44. cobalt (Co+2) transport via diffusion (extracellular to periplasm) (rxn08241_c0)
   Co2+ [cytosol] <=> Co2+ [extracellular space]
   Genes: QRO25018.1

45. Guanosine ion-coupled transport (rxn05204_c0)
   Guanosine [extracellular space] + H+ [extracellular space] <=> H+ [cytosol] + Guanosine [cytosol]
   Genes: QRO25998.1

46. chloride (Cl-1) transport via diffusion (extracellular to periplasm) (rxn08234_c0)
   Cl- [cytosol] <=> Cl- [extracellular space]
   Genes: QRO23807.1 or QRO23807.1

47. Mercury (Hg+2) ABC transporter (periplasm) (rxn08715_c0)
   Hg2+ [cytosol] + H2O [cytosol] + ATP [cytosol] => Hg2+ [extracellular space] + ADP [cytosol] + Phosphate [cytosol] + H+ [cytosol]
   Genes: QRO26255.1

48. oligopeptide-transporting ATPase (rxn05544_c0), EC 3.6.3.23, 3.A.1.5.-
   Ala-Leu [extracellular space] + H2O [cytosol] + ATP [cytosol] => ADP [cytosol] + Phosphate [cytosol] + H+ [cytosol] + Ala-Leu [cytosol]
   Genes: QRO24718.1

49. D-malate transport in via proton symport (rxn05603_c0)
   D-Malate [extracellular space] + H+ [extracellular space] <=> D-Malate [cytosol] + H+ [cytosol]
   Genes: QRO24299.1

50. oligopeptide-transporting ATPase (rxn05537_c0), EC 3.6.3.23
   gly-asp-L [extracellular space] + H2O [cytosol] + ATP [cytosol] => ADP [cytosol] + Phosphate [cytosol] + H+ [cytosol] + gly-asp-L [cytosol]
   Genes: QRO24718.1

51. phosphate transport in/out via three Na+ symporter (rxn05313_c0), EC 2.A.58.-.-
   Phosphate [extracellular space] + 3 Na+ [extracellular space] <=> Phosphate [cytosol] + 3 Na+ [cytosol]
   Genes: QRO24531.1

52. cytochrome oxidase bd (menaquinol-8: 2 protons) (periplasm) (rxn08287_c0)
   0.5 O2 [cytosol] + 2 H+ [cytosol] + Menaquinol 8 [cytosol] => H2O [cytosol] + 2 H+ [extracellular space] + Menaquinone 8 [cytosol]
   Genes: QRO26178.1 or QRO24177.1 or QRO26177.1

53. Dipeptide transport via ABC system (gly-pro-L) (rxn05538_c0), EC 3.A.1.5.-
   gly-pro-L [extracellular space] + H2O [cytosol] + ATP [cytosol] => ADP [cytosol] + Phosphate [cytosol] + H+ [cytosol] + gly-pro-L [cytosol]
   Genes: QRO24718.1

54. L-fucose transport via proton symport (rxn05691_c0)
   L-Fucose [extracellular space] + H+ [extracellular space] <=> H+ [cytosol] + L-Fucose [cytosol]
   Genes: QRO23615.1 or QRO26057.1

55. sulfate transport in via proton symport (rxn05651_c0), EC 2.A.53.-.-
   Sulfate [extracellular space] + H+ [extracellular space] <=> Sulfate [cytosol] + H+ [cytosol]
   Genes: QRO24236.1

56. Gly-Leu ABC transporters (rxn12849_c0), EC 3.A.1.5.-
   Gly-Leu [extracellular space] + H2O [cytosol] + ATP [cytosol] => ADP [cytosol] + Phosphate [cytosol] + H+ [cytosol] + Gly-Leu [cytosol]
   Genes: QRO24718.1

57. Vitamin ABC transport (rxn05187_c0)
   Vitamin B12 [extracellular space] + H2O [cytosol] + ATP [cytosol] => Vitamin B12 [cytosol] + ADP [cytosol] + Phosphate [cytosol] + H+ [cytosol]
   Genes: QRO23738.1 or QRO24479.1 or QRO23737.1 or QRO24480.1 or QRO23736.1 or QRO24481.1

58. Dipeptide transport via ABC system (gly-glu) (rxn05534_c0)
   gly-glu-L [extracellular space] + H2O [cytosol] + ATP [cytosol] => ADP [cytosol] + Phosphate [cytosol] + H+ [cytosol] + gly-glu-L [cytosol]
   Genes: QRO24718.1

59. oligopeptide-transporting ATPase (rxn05540_c0), EC 3.6.3.23, 3.A.1.5.-
   Ala-Gln [extracellular space] + H2O [cytosol] + ATP [cytosol] => ADP [cytosol] + Phosphate [cytosol] + H+ [cytosol] + Ala-Gln [cytosol]
   Genes: QRO24718.1

60. Dipeptide transport via ABC system (met-ala) (rxn05536_c0), EC 3.A.1.5.-
   met-L-ala-L [extracellular space] + H2O [cytosol] + ATP [cytosol] => ADP [cytosol] + Phosphate [cytosol] + H+ [cytosol] + met-L-ala-L [cytosol]
   Genes: QRO24718.1

61. Dipeptide transport via ABC system (gly-asn) (rxn05546_c0), EC 3.A.1.5.-
   gly-asn-L [extracellular space] + H2O [cytosol] + ATP [cytosol] => gly-asn-L [cytosol] + ADP [cytosol] + Phosphate [cytosol] + H+ [cytosol]
   Genes: QRO24718.1

62. Potassium uptake (rxn05206_c0), EC 1.A.1.-.-
   K+ [extracellular space] <=> K+ [cytosol]
   Genes: QRO23650.1

63. oligopeptide-transporting ATPase (rxn05543_c0), EC 3.6.3.23, 3.A.1.5.-
   Ala-His [extracellular space] + H2O [cytosol] + ATP [cytosol] => ADP [cytosol] + Phosphate [cytosol] + H+ [cytosol] + Ala-His [cytosol]
   Genes: QRO24718.1

64. L-lysine transport out via proton antiport reversible (rxn05305_c0)
   L-Lysine [cytosol] + H+ [extracellular space] <=> L-Lysine [extracellular space] + H+ [cytosol]
   Genes: QRO23829.1

65. adenine transport in via proton symport (rxn05491_c0)
   Adenine [extracellular space] + H+ [extracellular space] <=> H+ [cytosol] + Adenine [cytosol]
   Genes: QRO25998.1

66. Adenosylcobalamin transport via ABC system (periplasm) (rxn08070_c0), EC 3.6.3.33
   Calomide [extracellular space] + H2O [cytosol] + ATP [cytosol] => ADP [cytosol] + Phosphate [cytosol] + H+ [cytosol] + Calomide [cytosol]
   Genes: QRO23737.1 or QRO24480.1 or QRO23736.1 or QRO24481.1 or QRO23738.1 or QRO24479.1

67. TRANS-RXN-213.ce (rxn27362_c0)
   Oxalate [extracellular space] + Formate [cytosol] <=> Formate [extracellular space] + Oxalate [cytosol]
   Genes: QRO24834.1

68. ATP phosphohydrolase (ferric-ion-transporting) (rxn05195_c0), EC 3.6.3.30, 7.2.2.e
   fe3 [extracellular space] + H2O [cytosol] + ATP [cytosol] => fe3 [cytosol] + ADP [cytosol] + Phosphate [cytosol] + H+ [cytosol]

69. O2 transport via diffusion (rxn05468_c0)
   O2 [extracellular space] <=> O2 [cytosol]

70. Methanol diffusion (rxn10570_c0)
   Methanol [extracellular space] <=> Methanol [cytosol]

71. CO2 transporter via diffusion (rxn05467_c0)
   CO2 [extracellular space] <=> CO2 [cytosol]

72. calcium transport in/out via proton antiporter (rxn05514_c0), EC 2.A.19.-.-
   Ca2+ [extracellular space] + H+ [cytosol] => Ca2+ [cytosol] + H+ [extracellular space]

73. Heme transport via ABC system (rxn05148_c0)
   H2O [cytosol] + ATP [cytosol] + Heme [extracellular space] => ADP [cytosol] + Phosphate [cytosol] + Heme [cytosol] + H+ [cytosol]

74. Thiamine transporter (rxn09657_c0)
   H+ [extracellular space] + Thiamin [extracellular space] => H+ [cytosol] + Thiamin [cytosol]

75. Biotin ABC transporter (rxn05223_c0)
   H2O [cytosol] + ATP [cytosol] + BIOT [extracellular space] => ADP [cytosol] + Phosphate [cytosol] + H+ [cytosol] + BIOT [cytosol]

76. 1,2 diacylglycerol transport via flipping (periplasm to cytoplasm, n-C18:0) (rxn07917_c0)
   1,2-Diacyl-sn-glycerol dioctadecanoyl [extracellular space] => 1,2-Diacyl-sn-glycerol dioctadecanoyl [cytosol]

77. Reduced glutathione via ABC system (periplasm) (rxn08676_c0), EC 7.4.2.i
   H2O [cytosol] + ATP [cytosol] + GSH [extracellular space] => ADP [cytosol] + Phosphate [cytosol] + GSH [cytosol] + H+ [cytosol]

78. TRANS-RXNBWI-115525 (rxn29260_c0)
   H+ [cytosol] + fe3 [extracellular space] => H+ [extracellular space] + fe3 [cytosol]

79. Copper transport via ABC system (rxn10481_c0)
   Cu2+ [extracellular space] + H2O [cytosol] + ATP [cytosol] => Cu2+ [cytosol] + ADP [cytosol] + Phosphate [cytosol] + H+ [cytosol]
   Genes: QRO26255.1

80. Copper-transporting ATPase (rxn05528_c0), EC 3.6.3.-, 3.6.3.4, 3.A.3.-.-
   H2O [cytosol] + ATP [cytosol] + Cu2+ [cytosol] => ADP [cytosol] + Phosphate [cytosol] + Cu2+ [extracellular space] + H+ [cytosol]
   Genes: QRO26255.1

81. zinc transport via ABC system (rxn05150_c0), EC 3.A.1.15.-, 7.2.2.s
   Zn2+ [extracellular space] + H2O [cytosol] + ATP [cytosol] => Zn2+ [cytosol] + ADP [cytosol] + Phosphate [cytosol] + H+ [cytosol]
   Genes: QRO24719.1 or QRO24252.1 or QRO24253.1

82. ZN2t4 (rxn05315_c0)
   Zn2+ [cytosol] + H+ [extracellular space] + K+ [extracellular space] <=> Zn2+ [extracellular space] + H+ [cytosol] + K+ [cytosol]
   Genes: QRO25169.1

83. zinc (Zn+2) transport via diffusion (extracellular to periplasm) (rxn09390_c0)
   Zn2+ [cytosol] => Zn2+ [extracellular space]

84. iron (II) transport via diffusion (extracellular to periplasm) (rxn08475_c0)
   Fe2+ [cytosol] <=> Fe2+ [extracellular space]
   Genes: QRO26300.1

85. Transport of Fe2+ (rxn08473_c0)
   H+ [extracellular space] + Fe2+ [extracellular space] => H+ [cytosol] + Fe2+ [cytosol]

86. magnesium transport in/out via permease (no H+) (rxn05616_c0), EC 1.A.35.-.-
   Mg [cytosol] <=> Mg [extracellular space]
   Genes: QRO25018.1

87. Mg2+-importing ATPase (rxn08924_c0), EC 3.6.3.2, 7.2.2.m
   H2O [cytosol] + ATP [cytosol] + Mg [extracellular space] => ADP [cytosol] + Phosphate [cytosol] + H+ [cytosol] + Mg [cytosol]

88. magnesium (Mg+2) transport in/out via proton antiport (periplasm) (rxn08921_c0)
   2 H+ [cytosol] + Mg [extracellular space] => 2 H+ [extracellular space] + Mg [cytosol]